Glycerophospholipid metabolism in Homo sapiens (part 4 of 6)
Subsystem of Male whole body metabolic reconstruction, Harvetta. (Digital-Metabolic-Twin-Centre/gpuGEM), a genome-scale metabolic model of Homo sapiens. It holds 1035 reactions and 78 genes.

- Cytidine-5'-Diphosphate-Diacylglycerol + myo-Inositol <=> Hydrogen Ion + Cytidine monophosphate + 1-Phosphatidyl-1D-Myo-Inositol in the cytosol. Phosphatidylinositol Synthase (Homo Sapiens), encoded by CDIPT or CDIPT.
- Hydrogen Ion + Cytidine triphosphate + Phosphorylcholine => Pyrophosphate + Citicoline in the cytosol. Choline Phosphate Cytididyltransferase (EC 2.7.7.15), encoded by PCYT1A or PCYT1B.
- Citicoline + Diglyceride => Hydrogen Ion + Cytidine monophosphate + Phosphatidylcholine in the cytosol. Choline Phosphotransferase, encoded by CEPT1 or CHPT1.
- Hydrogen Ion + Cytidine triphosphate + O-Phosphoethanolamine => Pyrophosphate + CDP-Ethanolamine in the cytosol. Phosphoethanolamine Cytidyltransferase (EC 2.7.7.14), encoded by PCYT2.
- CDP-Ethanolamine + Diglyceride => Hydrogen Ion + Cytidine monophosphate + Phosphatidylethanolamine in the cytosol. Ethanolamine Phosphotransferase (EC 2.7.8.1), encoded by CEPT1.
- S-Adenosylmethionine + O-Phosphoethanolamine <=> Hydrogen Ion + S-Adenosylhomocysteine + N-Methylethanolaminium Phosphate in the cytosol. S-Adenosyl-L-Methionine:Ethanolamine-Phosphate N-Methyltransferase (EC 2.1.1.103), no gene assigned.
- NAD + Glycerol 3-phosphate <=> Hydrogen Ion + NADH + Dihydroxyacetone phosphate in the cytosol. Glycerol-3-Phosphate Dehydrogenase (NAD) (EC 1.1.1.94), encoded by GPD1.
- Hydrogen Ion + Phosphatidate + Cytidine triphosphate => Pyrophosphate + Cytidine-5'-Diphosphate-Diacylglycerol in the cytosol. Phosphatidate Cytidylyltransferase, encoded by CDS1 or CDS2.
- Cytidine-5'-Diphosphate-Diacylglycerol + Phosphatidylglycerol => Hydrogen Ion + Cytidine monophosphate + Cardiolipin in the cytosol. Cardiolipin Synthase (Homo Sapiens), encoded by CRLS1.
- L-Serine + Phosphatidylethanolamine <=> Ethanolamine + Phosphatidylserine in the cytosol. Phosphatidylserine Synthase Homo Sapiens, encoded by PTDSS2.
- ATP + Ethanolamine => Hydrogen Ion + ADP + O-Phosphoethanolamine in the cytosol. Ethanolamine Kinase (EC 2.7.1.82), encoded by CHKA or ETNK1 or CHKA or ETNK2 or CHKB.
- H2O + O-Phosphoethanolamine => Ammonia + Phosphate + Acetaldehyde in the cytosol. Ethanolamine-Phosphate Phospho-Lyase (Deaminating) (EC 4.2.3.2), encoded by ETNPPL.
- O-Phosphoethanolamine + Palmitaldehyde => Sphinganine 1-phosphate in the cytosol. Sphinganine-1-Phosphate Pamlmitaldehyde-Lyase Sphingolipid Metabolism (EC 4.1.2.27), encoded by SGPL1.
- L-Serine + Phosphatidylcholine <=> Choline + Phosphatidylserine in the cytosol. Phosphatidylserine Synthase Homo Sapiens, encoded by PTDSS1.
- H2O + Phosphatidylserine => Hydrogen Ion + Phosphatidate + L-Serine in the cytosol. Phospholipase D (EC 3.1.4.4), encoded by PLD2.
- H2O + Phosphatidylethanolamine => Hydrogen Ion + R Total 2 Position + 1-Myristoylglycerophosphoethanolamine (C14:0 Pe) in the cytosol. Formation of 1-Myristoylglycerophosphoethanolamine (C14:0 Pe) by Phospholipase A2, encoded by PLA2G6 or PLA2G2A or PLA2G6 or PLA2G3 or PLA2G4A or PLA2G12A or PLA2G5 or PLA2G2F or PLA2G4B or PLA2G4E.
- S-Adenosylmethionine + Phosphatidylethanolamine => 2 Hydrogen Ion + S-Adenosylhomocysteine + Pe-Nme-Ld-Pool in the cytosol. S-Adenosyl-L-Methionine:Phosphatidylethanolamine N-Methyltransferase (EC 2.1.1.17), encoded by PEMT.
- S-Adenosylmethionine + Pe-Nme-Ld-Pool => Hydrogen Ion + S-Adenosylhomocysteine + Dimethylethanolamine in the cytosol. S-Adenosyl-L-Methionine:Phosphatidyl-N-Methylethanolamine N-Methyltransferase (EC 2.1.1.17), encoded by PEMT.
- S-Adenosylmethionine + Dimethylethanolamine => S-Adenosylhomocysteine + Phosphatidylcholine in the cytosol. S-Adenosyl-L-Methionine:Phosphatidyl-N-Dimethylethanolamine N-Methyltransferase (EC 2.1.1.17), encoded by PEMT.
- H2O + Phosphatidylcholine => Hydrogen Ion + Phosphatidate + Choline in the cytosol. Choline Phosphatase, encoded by PLD2 or PLD1.
- H2O + Phosphatidylethanolamine => Hydrogen Ion + R Total 2 Position + 1-Heptadecanoylglycerophosphoethanolamine (C17:0 Pe) in the cytosol. Formation of 1-Heptadecanoylglycerophosphoethanolamine (C17:0 Pe) by Phospholipase A2, encoded by PLA2G6 or PLA2G2A or PLA2G6 or PLA2G3 or PLA2G4A or PLA2G12A or PLA2G5 or PLA2G2F or PLA2G4B or PLA2G4E.
- H2O + Phosphatidyl Glycerol Phosphate => Phosphate + Phosphatidylglycerol in the cytosol. Phosphatidylglycerol Phosphate Phosphatase (Homo Sapiens), encoded by PTPMT1.
- ATP + 1-Phosphatidyl-1D-Myo-Inositol 4-Phosphate => Hydrogen Ion + ADP + "Phosphatidylinositol 4,5-Bisphosphate" in the cytosol. Phosphatidylinositol 4-Phosphate 5-Kinase, encoded by PIKFYVE or PIP4K2B or PIKFYVE or PIP4K2C or PIP5K1A or PIP5K1C or PIP5K1B or PIP4K2B or PIP4K2A or PIKFYVE.
- H2O + Phosphatidylcholine => Hydrogen Ion + 1-Acyl-Sn-Glycero-3-Phosphocholine + R Total 2 Position in the extracellular space. Phospholipase A2, encoded by PLA2G5 or PLA2G1B or PLA2G12A or PLA2G2F or PLA2G2D or PLA2G2A or PLA2G10 or PLA2G2E.
- H2O + Glycerophosphocholine => Hydrogen Ion + Choline + Glycerol 2-Phosphate in the cytosol. Glycerophosphocholine Phosphodiesterase, encoded by GPCPD1.
- H2O + Glycerophosphocholine => Hydrogen Ion + Choline + Glycerol 3-phosphate in the cytosol. Glycerophosphodiester Phosphodiesterase (Glycerophosphocholine) (EC 3.1.4.2, 3.1.4.46), no gene assigned.
- H2O + Glycerophosphocholine => Hydrogen Ion + Phosphorylcholine + Glycerol in the cytosol. Sn-Glycero-3-Phosphocholine Cholinephosphohydrolase (EC 3.1.4.38), encoded by ENPP6.
- NADP + Glycerol => Hydrogen Ion + NADPH + Glyceraldehyde in the cytosol. Glycerol:NADP+ Oxidoreductase (EC 1.1.1.72), encoded by AKR1B1 or AKR1A1.
- H2O + Acetylcholine => Hydrogen Ion + Acetic acid + Choline in the extracellular space. Acetylcholinesterase (EC 3.1.1.7, 3.1.1.8), encoded by ACHE or ACHE.
- H2O + Phosphatidyl Glycerol Phosphate => Phosphate + Phosphatidylglycerol in the cytosol. Phosphatidylglycerol Phosphate Phosphatase (Homo Sapiens), encoded by PTPMT1.
- Cytidine-5'-Diphosphate-Diacylglycerol + Phosphatidylglycerol => Hydrogen Ion + Cytidine monophosphate + Cardiolipin in the cytosol. Cardiolipin Synthase (Homo Sapiens), encoded by CRLS1.
- Cytidine-5'-Diphosphate-Diacylglycerol + myo-Inositol <=> Hydrogen Ion + Cytidine monophosphate + 1-Phosphatidyl-1D-Myo-Inositol in the cytosol. Phosphatidylinositol Synthase (Homo Sapiens), encoded by CDIPT or CDIPT.
- Hydrogen Ion + Cytidine triphosphate + Phosphorylcholine => Pyrophosphate + Citicoline in the cytosol. Choline Phosphate Cytididyltransferase (EC 2.7.7.15), encoded by PCYT1A or PCYT1B.
- Citicoline + Diglyceride => Hydrogen Ion + Cytidine monophosphate + Phosphatidylcholine in the cytosol. Choline Phosphotransferase, encoded by CEPT1 or CHPT1.
- Hydrogen Ion + Cytidine triphosphate + O-Phosphoethanolamine => Pyrophosphate + CDP-Ethanolamine in the cytosol. Phosphoethanolamine Cytidyltransferase (EC 2.7.7.14), encoded by PCYT2.
- CDP-Ethanolamine + Diglyceride => Hydrogen Ion + Cytidine monophosphate + Phosphatidylethanolamine in the cytosol. Ethanolamine Phosphotransferase (EC 2.7.8.1), encoded by CEPT1.
- S-Adenosylmethionine + O-Phosphoethanolamine <=> Hydrogen Ion + S-Adenosylhomocysteine + N-Methylethanolaminium Phosphate in the cytosol. S-Adenosyl-L-Methionine:Ethanolamine-Phosphate N-Methyltransferase (EC 2.1.1.103), no gene assigned.
- Hydrogen Ion + NADPH + Dihydroxyacetone phosphate => NADP + Glycerol 3-phosphate in the cytosol. Glycerol-3-Phosphate Dehydrogenase [NAD (P)+] (EC 1.1.1.94), encoded by GPD1.
- Hydrogen Ion + Phosphatidate + Cytidine triphosphate => Pyrophosphate + Cytidine-5'-Diphosphate-Diacylglycerol in the cytosol. Phosphatidate Cytidylyltransferase, encoded by CDS1 or CDS2.
- L-Serine + Phosphatidylethanolamine <=> Ethanolamine + Phosphatidylserine in the cytosol. Phosphatidylserine Synthase Homo Sapiens, encoded by PTDSS2.
- ATP + Ethanolamine => Hydrogen Ion + ADP + O-Phosphoethanolamine in the cytosol. Ethanolamine Kinase (EC 2.7.1.82), encoded by CHKA or ETNK1 or CHKA or ETNK2 or CHKB.
- H2O + O-Phosphoethanolamine => Ammonia + Phosphate + Acetaldehyde in the cytosol. Ethanolamine-Phosphate Phospho-Lyase (Deaminating) (EC 4.2.3.2), encoded by ETNPPL.
- O-Phosphoethanolamine + Palmitaldehyde => Sphinganine 1-phosphate in the cytosol. Sphinganine-1-Phosphate Pamlmitaldehyde-Lyase Sphingolipid Metabolism (EC 4.1.2.27), encoded by SGPL1.
- L-Serine + Phosphatidylcholine <=> Choline + Phosphatidylserine in the cytosol. Phosphatidylserine Synthase Homo Sapiens, encoded by PTDSS1.
- ATP + Choline => Hydrogen Ion + ADP + Phosphorylcholine in the cytosol. Choline Kinase (EC 2.7.1.32), encoded by CHKB or CHKA or CHKB or CHKA.
- H2O + Phosphatidylserine => Hydrogen Ion + Phosphatidate + L-Serine in the cytosol. Phospholipase D (EC 3.1.4.4), encoded by PLD2.
- S-Adenosylmethionine + Phosphatidylethanolamine => 2 Hydrogen Ion + S-Adenosylhomocysteine + Pe-Nme-Ld-Pool in the cytosol. S-Adenosyl-L-Methionine:Phosphatidylethanolamine N-Methyltransferase (EC 2.1.1.17), encoded by PEMT.
- S-Adenosylmethionine + Pe-Nme-Ld-Pool => Hydrogen Ion + S-Adenosylhomocysteine + Dimethylethanolamine in the cytosol. S-Adenosyl-L-Methionine:Phosphatidyl-N-Methylethanolamine N-Methyltransferase (EC 2.1.1.17), encoded by PEMT.
- S-Adenosylmethionine + Dimethylethanolamine => S-Adenosylhomocysteine + Phosphatidylcholine in the cytosol. S-Adenosyl-L-Methionine:Phosphatidyl-N-Dimethylethanolamine N-Methyltransferase (EC 2.1.1.17), encoded by PEMT.
- Phosphatidylcholine + N-Acylsphingosine => Diglyceride + "Sm (D18:1/22:1), Sphingomyelin" in the cytosol. "Sphingomyelin Synthase, Formation of Sm (D18:1/22:1)", encoded by SGMS1 or SGMS2.
- ATP + Diglyceride => Hydrogen Ion + ADP + Phosphatidate in the cytosol. Diacylglycerol Phosphate Kinase (Homo Sapiens), encoded by DGKI or DGKB or DGKZ or DGKH or DGKG or DGKB or DGKZ or DGKD or DGKA or DGKH or DGKE or DGKZ or DGKB or DGKD or DGKQ.
- H2O + Phosphatidylcholine => Hydrogen Ion + R Total 2 Position + "1-Linoleoylglycerophosphocholine (Delta 9,12)" in the cytosol. "Formation of 1-Linoleoylglycerophosphocholine (Delta 9, 12) by Phospholipase A2", encoded by PLA2G6 or PLA2G2A or PLA2G6 or PLA2G3 or PLA2G4A or PLA2G12A or PLA2G5 or PLA2G2F or PLA2G4B or PLA2G4E.
- H2O + Phosphatidylcholine => Hydrogen Ion + R Total 2 Position + "1-Eicosadienoylglycerophosphocholine (Delta 11,14)" in the cytosol. "Formation of 1-Eicosadienoylglycerophosphocholine (Delta 11, 14) by Phospholipase A2", encoded by PLA2G6 or PLA2G2A or PLA2G6 or PLA2G3 or PLA2G4A or PLA2G12A or PLA2G5 or PLA2G2F or PLA2G4B or PLA2G4E.
- ATP + 1-Phosphatidyl-1D-Myo-Inositol 4-Phosphate => Hydrogen Ion + ADP + "Phosphatidylinositol 4,5-Bisphosphate" in the cytosol. Phosphatidylinositol 4-Phosphate 5-Kinase, encoded by PIKFYVE or PIP4K2B or PIKFYVE or PIP4K2C or PIP5K1A or PIP5K1C or PIP5K1B or PIP4K2B or PIP4K2A or PIKFYVE.
- H2O + Phosphatidylcholine => Hydrogen Ion + 1-Acyl-Sn-Glycero-3-Phosphocholine + R Total 2 Position in the extracellular space. Phospholipase A2, encoded by PLA2G5 or PLA2G1B or PLA2G12A or PLA2G2F or PLA2G2D or PLA2G2A or PLA2G10 or PLA2G2E.
- H2O + Glycerophosphocholine => Hydrogen Ion + Choline + Glycerol 2-Phosphate in the cytosol. Glycerophosphocholine Phosphodiesterase, encoded by GPCPD1.
- ATP + Glycerol => Hydrogen Ion + ADP + Glycerol 3-phosphate in the cytosol. Glycerol Kinase (EC 2.7.1.30), encoded by GK or GK2 or GK or GK3.
- H2O + Glycerophosphocholine => Hydrogen Ion + Choline + Glycerol 3-phosphate in the cytosol. Glycerophosphodiester Phosphodiesterase (Glycerophosphocholine) (EC 3.1.4.2, 3.1.4.46), no gene assigned.
- H2O + Acetylcholine => Hydrogen Ion + Acetic acid + Choline in the extracellular space. Acetylcholinesterase (EC 3.1.1.7, 3.1.1.8), encoded by ACHE or ACHE.
- Cytidine-5'-Diphosphate-Diacylglycerol + myo-Inositol <=> Hydrogen Ion + Cytidine monophosphate + 1-Phosphatidyl-1D-Myo-Inositol in the cytosol. Phosphatidylinositol Synthase (Homo Sapiens), encoded by CDIPT or CDIPT.
- Hydrogen Ion + Cytidine triphosphate + Phosphorylcholine => Pyrophosphate + Citicoline in the cytosol. Choline Phosphate Cytididyltransferase (EC 2.7.7.15), encoded by PCYT1A or PCYT1B.
- Citicoline + Diglyceride => Hydrogen Ion + Cytidine monophosphate + Phosphatidylcholine in the cytosol. Choline Phosphotransferase, encoded by CEPT1 or CHPT1.
- Hydrogen Ion + Cytidine triphosphate + O-Phosphoethanolamine => Pyrophosphate + CDP-Ethanolamine in the cytosol. Phosphoethanolamine Cytidyltransferase (EC 2.7.7.14), encoded by PCYT2.
- CDP-Ethanolamine + Diglyceride => Hydrogen Ion + Cytidine monophosphate + Phosphatidylethanolamine in the cytosol. Ethanolamine Phosphotransferase (EC 2.7.8.1), encoded by CEPT1.
- S-Adenosylmethionine + O-Phosphoethanolamine <=> Hydrogen Ion + S-Adenosylhomocysteine + N-Methylethanolaminium Phosphate in the cytosol. S-Adenosyl-L-Methionine:Ethanolamine-Phosphate N-Methyltransferase (EC 2.1.1.103), no gene assigned.
- NAD + Glycerol 3-phosphate <=> Hydrogen Ion + NADH + Dihydroxyacetone phosphate in the cytosol. Glycerol-3-Phosphate Dehydrogenase (NAD) (EC 1.1.1.94), encoded by GPD1.
- Hydrogen Ion + NADPH + Dihydroxyacetone phosphate => NADP + Glycerol 3-phosphate in the cytosol. Glycerol-3-Phosphate Dehydrogenase [NAD (P)+] (EC 1.1.1.94), encoded by GPD1.
- L-Serine + Phosphatidylethanolamine <=> Ethanolamine + Phosphatidylserine in the cytosol. Phosphatidylserine Synthase Homo Sapiens, encoded by PTDSS2.
- ATP + Ethanolamine => Hydrogen Ion + ADP + O-Phosphoethanolamine in the cytosol. Ethanolamine Kinase (EC 2.7.1.82), encoded by CHKA or ETNK1 or CHKA or ETNK2 or CHKB.
- H2O + O-Phosphoethanolamine => Phosphate + Ethanolamine in the cytosol. Ethanolamine Phosphate Phosphatase (EC 3.1.3.75), encoded by PHOSPHO1.
- L-Serine + Phosphatidylcholine <=> Choline + Phosphatidylserine in the cytosol. Phosphatidylserine Synthase Homo Sapiens, encoded by PTDSS1.
- ATP + Choline => Hydrogen Ion + ADP + Phosphorylcholine in the cytosol. Choline Kinase (EC 2.7.1.32), encoded by CHKB or CHKA or CHKB or CHKA.
- H2O + Phosphatidylserine => Hydrogen Ion + Phosphatidate + L-Serine in the cytosol. Phospholipase D (EC 3.1.4.4), encoded by PLD2.
- S-Adenosylmethionine + Phosphatidylethanolamine => 2 Hydrogen Ion + S-Adenosylhomocysteine + Pe-Nme-Ld-Pool in the cytosol. S-Adenosyl-L-Methionine:Phosphatidylethanolamine N-Methyltransferase (EC 2.1.1.17), encoded by PEMT.
- S-Adenosylmethionine + Pe-Nme-Ld-Pool => Hydrogen Ion + S-Adenosylhomocysteine + Dimethylethanolamine in the cytosol. S-Adenosyl-L-Methionine:Phosphatidyl-N-Methylethanolamine N-Methyltransferase (EC 2.1.1.17), encoded by PEMT.
- S-Adenosylmethionine + Dimethylethanolamine => S-Adenosylhomocysteine + Phosphatidylcholine in the cytosol. S-Adenosyl-L-Methionine:Phosphatidyl-N-Dimethylethanolamine N-Methyltransferase (EC 2.1.1.17), encoded by PEMT.
- H2O + Phosphatidylcholine => Hydrogen Ion + R Total 2 Position + 1-Acyl-Sn-Glycero-3-Phosphocholine in the cytosol. Phospholipase A2, encoded by PLA2G6 or PLA2G2A or PLA2G6 or PLA2G3 or PLA2G4A or PLA2G12A or PLA2G5 or PLA2G2F or PLA2G4B or PLA2G4E.
- H2O + 1-Acyl-Sn-Glycero-3-Phosphocholine => Hydrogen Ion + R Total + Glycerophosphocholine in the cytosol. Lysophospholipase, encoded by PLA2G4A or CLC or LGALS13.
- H2O + Glycerophosphocholine => Hydrogen Ion + Choline + Glycerol 2-Phosphate in the cytosol. Glycerophosphocholine Phosphodiesterase, encoded by GPCPD1.
- H2O + Glycerophosphocholine => Hydrogen Ion + Choline + Glycerol 3-phosphate in the cytosol. Glycerophosphodiester Phosphodiesterase (Glycerophosphocholine) (EC 3.1.4.2, 3.1.4.46), no gene assigned.
- Phosphatidylcholine + N-Acylsphingosine => Diglyceride + "Sm (D18:1/18:1), Sphingomyelin" in the cytosol. "Sphingomyelin Synthase, Formation of Sm (D18:1/18:1)", encoded by SGMS1 or SGMS2.
- ATP + Diglyceride => Hydrogen Ion + ADP + Phosphatidate in the cytosol. Diacylglycerol Phosphate Kinase (Homo Sapiens), encoded by DGKI or DGKB or DGKZ or DGKH or DGKG or DGKB or DGKZ or DGKD or DGKA or DGKH or DGKE or DGKZ or DGKB or DGKD or DGKQ.
- Phosphatidylcholine + N-Acylsphingosine => Diglyceride + "Sm (D18:1/20:0), Sphingomyelin" in the cytosol. "Sphingomyelin Synthase, Formation of Sm (D18:1/20:0)", encoded by SGMS1 or SGMS2.
- H2O + Phosphatidyl Glycerol Phosphate => Phosphate + Phosphatidylglycerol in the cytosol. Phosphatidylglycerol Phosphate Phosphatase (Homo Sapiens), encoded by PTPMT1.
- Cytidine-5'-Diphosphate-Diacylglycerol + Phosphatidylglycerol => Hydrogen Ion + Cytidine monophosphate + Cardiolipin in the cytosol. Cardiolipin Synthase (Homo Sapiens), encoded by CRLS1.
- ATP + 1-Phosphatidyl-1D-Myo-Inositol 4-Phosphate => Hydrogen Ion + ADP + "Phosphatidylinositol 4,5-Bisphosphate" in the cytosol. Phosphatidylinositol 4-Phosphate 5-Kinase, encoded by PIKFYVE or PIP4K2B or PIKFYVE or PIP4K2C or PIP5K1A or PIP5K1C or PIP5K1B or PIP4K2B or PIP4K2A or PIKFYVE.
- H2O + Phosphatidylcholine => Hydrogen Ion + 1-Acyl-Sn-Glycero-3-Phosphocholine + R Total 2 Position in the extracellular space. Phospholipase A2, encoded by PLA2G5 or PLA2G1B or PLA2G12A or PLA2G2F or PLA2G2D or PLA2G2A or PLA2G10 or PLA2G2E.
- NADP + Glycerol => Hydrogen Ion + NADPH + Glyceraldehyde in the cytosol. Glycerol:NADP+ Oxidoreductase (EC 1.1.1.72), encoded by AKR1B1 or AKR1A1.
- H2O + Acetylcholine => Hydrogen Ion + Acetic acid + Choline in the extracellular space. Acetylcholinesterase (EC 3.1.1.7, 3.1.1.8), encoded by ACHE or ACHE.
- Cytidine-5'-Diphosphate-Diacylglycerol + myo-Inositol <=> Hydrogen Ion + Cytidine monophosphate + 1-Phosphatidyl-1D-Myo-Inositol in the cytosol. Phosphatidylinositol Synthase (Homo Sapiens), encoded by CDIPT or CDIPT.
- Hydrogen Ion + Cytidine triphosphate + Phosphorylcholine => Pyrophosphate + Citicoline in the cytosol. Choline Phosphate Cytididyltransferase (EC 2.7.7.15), encoded by PCYT1A or PCYT1B.
- Citicoline + Diglyceride => Hydrogen Ion + Cytidine monophosphate + Phosphatidylcholine in the cytosol. Choline Phosphotransferase, encoded by CEPT1 or CHPT1.
- Hydrogen Ion + Cytidine triphosphate + O-Phosphoethanolamine => Pyrophosphate + CDP-Ethanolamine in the cytosol. Phosphoethanolamine Cytidyltransferase (EC 2.7.7.14), encoded by PCYT2.
- CDP-Ethanolamine + Diglyceride => Hydrogen Ion + Cytidine monophosphate + Phosphatidylethanolamine in the cytosol. Ethanolamine Phosphotransferase (EC 2.7.8.1), encoded by CEPT1.
- S-Adenosylmethionine + O-Phosphoethanolamine <=> Hydrogen Ion + S-Adenosylhomocysteine + N-Methylethanolaminium Phosphate in the cytosol. S-Adenosyl-L-Methionine:Ethanolamine-Phosphate N-Methyltransferase (EC 2.1.1.103), no gene assigned.
- NAD + Glycerol 3-phosphate <=> Hydrogen Ion + NADH + Dihydroxyacetone phosphate in the cytosol. Glycerol-3-Phosphate Dehydrogenase (NAD) (EC 1.1.1.94), encoded by GPD1.
- L-Serine + Phosphatidylethanolamine <=> Ethanolamine + Phosphatidylserine in the cytosol. Phosphatidylserine Synthase Homo Sapiens, encoded by PTDSS2.
- ATP + Ethanolamine => Hydrogen Ion + ADP + O-Phosphoethanolamine in the cytosol. Ethanolamine Kinase (EC 2.7.1.82), encoded by CHKA or ETNK1 or CHKA or ETNK2 or CHKB.
- H2O + O-Phosphoethanolamine => Phosphate + Ethanolamine in the cytosol. Ethanolamine Phosphate Phosphatase (EC 3.1.3.75), encoded by PHOSPHO1.
- Ethanolamine => Ammonia + Acetaldehyde in the cytosol. Ethanolamine Ammonia-Lyase (Acetaldehyde-Forming) (EC 4.3.1.7), no gene assigned.
- H2O + O-Phosphoethanolamine => Ammonia + Phosphate + Acetaldehyde in the cytosol. Ethanolamine-Phosphate Phospho-Lyase (Deaminating) (EC 4.2.3.2), encoded by ETNPPL.
- O-Phosphoethanolamine + Palmitaldehyde => Sphinganine 1-phosphate in the cytosol. Sphinganine-1-Phosphate Pamlmitaldehyde-Lyase Sphingolipid Metabolism (EC 4.1.2.27), encoded by SGPL1.
- L-Serine + Phosphatidylcholine <=> Choline + Phosphatidylserine in the cytosol. Phosphatidylserine Synthase Homo Sapiens, encoded by PTDSS1.
- ATP + Choline => Hydrogen Ion + ADP + Phosphorylcholine in the cytosol. Choline Kinase (EC 2.7.1.32), encoded by CHKB or CHKA or CHKB or CHKA.
- H2O + Phosphatidylserine => Hydrogen Ion + Phosphatidate + L-Serine in the cytosol. Phospholipase D (EC 3.1.4.4), encoded by PLD2.
- H2O + Phosphatidylcholine => Hydrogen Ion + Phosphatidate + Choline in the cytosol. Choline Phosphatase, encoded by PLD2 or PLD1.
- H2O + Phosphatidylcholine => Hydrogen Ion + R Total 2 Position + "1-Docosahexenoylglycerophosphocholine (Delta 4, 7, 10, 13, 16, 19), Sn1-Lpc (22:6)" in the cytosol. "Formation of 1-Docosahexenoylglycerophosphocholine (Delta 4, 7, 10, 13, 16, 19), Sn1-Lpc (22:6) by Phospholipase A2", encoded by PLA2G6 or PLA2G2A or PLA2G6 or PLA2G3 or PLA2G4A or PLA2G12A or PLA2G5 or PLA2G2F or PLA2G4B or PLA2G4E.
- Phosphatidylcholine + N-Acylsphingosine => Diglyceride + "Sm (D18:1/20:0), Sphingomyelin" in the cytosol. "Sphingomyelin Synthase, Formation of Sm (D18:1/20:0)", encoded by SGMS1 or SGMS2.
- ATP + Diglyceride => Hydrogen Ion + ADP + Phosphatidate in the cytosol. Diacylglycerol Phosphate Kinase (Homo Sapiens), encoded by DGKI or DGKB or DGKZ or DGKH or DGKG or DGKB or DGKZ or DGKD or DGKA or DGKH or DGKE or DGKZ or DGKB or DGKD or DGKQ.
- H2O + Phosphatidylcholine => Hydrogen Ion + R Total 2 Position + 1-Palmitoylglycerophosphocholine in the cytosol. Formation of 1-Palmitoylglycerophosphocholine by Phospholipase A2, encoded by PLA2G6 or PLA2G2A or PLA2G6 or PLA2G3 or PLA2G4A or PLA2G12A or PLA2G5 or PLA2G2F or PLA2G4B or PLA2G4E.
- H2O + Phosphatidyl Glycerol Phosphate => Phosphate + Phosphatidylglycerol in the cytosol. Phosphatidylglycerol Phosphate Phosphatase (Homo Sapiens), encoded by PTPMT1.
- Cytidine-5'-Diphosphate-Diacylglycerol + Phosphatidylglycerol => Hydrogen Ion + Cytidine monophosphate + Cardiolipin in the cytosol. Cardiolipin Synthase (Homo Sapiens), encoded by CRLS1.
- ATP + 1-Phosphatidyl-1D-Myo-Inositol 4-Phosphate => Hydrogen Ion + ADP + "Phosphatidylinositol 4,5-Bisphosphate" in the cytosol. Phosphatidylinositol 4-Phosphate 5-Kinase, encoded by PIKFYVE or PIP4K2B or PIKFYVE or PIP4K2C or PIP5K1A or PIP5K1C or PIP5K1B or PIP4K2B or PIP4K2A or PIKFYVE.
- H2O + Phosphatidylcholine => Hydrogen Ion + 1-Acyl-Sn-Glycero-3-Phosphocholine + R Total 2 Position in the extracellular space. Phospholipase A2, encoded by PLA2G5 or PLA2G1B or PLA2G12A or PLA2G2F or PLA2G2D or PLA2G2A or PLA2G10 or PLA2G2E.
- NADP + Glycerol => Hydrogen Ion + NADPH + Glyceraldehyde in the cytosol. Glycerol:NADP+ Oxidoreductase (EC 1.1.1.72), encoded by AKR1B1 or AKR1A1.
- H2O + Glycerophosphocholine => Hydrogen Ion + Choline + Glycerol 2-Phosphate in the cytosol. Glycerophosphocholine Phosphodiesterase, encoded by GPCPD1.
- H2O + Glycerophosphocholine => Hydrogen Ion + Choline + Glycerol 3-phosphate in the cytosol. Glycerophosphodiester Phosphodiesterase (Glycerophosphocholine) (EC 3.1.4.2, 3.1.4.46), no gene assigned.
- FAD + Glycerol 3-phosphate => Dihydroxyacetone phosphate + FADH in the cytosol. Sn-Glycerol-3-Phosphate: (Acceptor) 2-Oxidoreductase (EC 1.1.5.3), encoded by GPD2.
- H2O + Acetylcholine => Hydrogen Ion + Acetic acid + Choline in the extracellular space. Acetylcholinesterase (EC 3.1.1.7, 3.1.1.8), encoded by ACHE or ACHE.
- Cytidine-5'-Diphosphate-Diacylglycerol + myo-Inositol <=> Hydrogen Ion + Cytidine monophosphate + 1-Phosphatidyl-1D-Myo-Inositol in the cytosol. Phosphatidylinositol Synthase (Homo Sapiens), encoded by CDIPT or CDIPT.
- Hydrogen Ion + Cytidine triphosphate + Phosphorylcholine => Pyrophosphate + Citicoline in the cytosol. Choline Phosphate Cytididyltransferase (EC 2.7.7.15), encoded by PCYT1A or PCYT1B.
- Citicoline + Diglyceride => Hydrogen Ion + Cytidine monophosphate + Phosphatidylcholine in the cytosol. Choline Phosphotransferase, encoded by CEPT1 or CHPT1.
- Hydrogen Ion + Cytidine triphosphate + O-Phosphoethanolamine => Pyrophosphate + CDP-Ethanolamine in the cytosol. Phosphoethanolamine Cytidyltransferase (EC 2.7.7.14), encoded by PCYT2.
- CDP-Ethanolamine + Diglyceride => Hydrogen Ion + Cytidine monophosphate + Phosphatidylethanolamine in the cytosol. Ethanolamine Phosphotransferase (EC 2.7.8.1), encoded by CEPT1.
- S-Adenosylmethionine + O-Phosphoethanolamine <=> Hydrogen Ion + S-Adenosylhomocysteine + N-Methylethanolaminium Phosphate in the cytosol. S-Adenosyl-L-Methionine:Ethanolamine-Phosphate N-Methyltransferase (EC 2.1.1.103), no gene assigned.
- NAD + Glycerol 3-phosphate <=> Hydrogen Ion + NADH + Dihydroxyacetone phosphate in the cytosol. Glycerol-3-Phosphate Dehydrogenase (NAD) (EC 1.1.1.94), encoded by GPD1.
- Hydrogen Ion + NADPH + Dihydroxyacetone phosphate => NADP + Glycerol 3-phosphate in the cytosol. Glycerol-3-Phosphate Dehydrogenase [NAD (P)+] (EC 1.1.1.94), encoded by GPD1.
- FAD + Glycerol 3-phosphate => Dihydroxyacetone phosphate + FADH in the cytosol. Sn-Glycerol-3-Phosphate: (Acceptor) 2-Oxidoreductase (EC 1.1.5.3), encoded by GPD2.
- L-Serine + Phosphatidylethanolamine <=> Ethanolamine + Phosphatidylserine in the cytosol. Phosphatidylserine Synthase Homo Sapiens, encoded by PTDSS2.
- ATP + Ethanolamine => Hydrogen Ion + ADP + O-Phosphoethanolamine in the cytosol. Ethanolamine Kinase (EC 2.7.1.82), encoded by CHKA or ETNK1 or CHKA or ETNK2 or CHKB.
- O-Phosphoethanolamine + Palmitaldehyde => Sphinganine 1-phosphate in the cytosol. Sphinganine-1-Phosphate Pamlmitaldehyde-Lyase Sphingolipid Metabolism (EC 4.1.2.27), encoded by SGPL1.
- H2O + O-Phosphoethanolamine => Phosphate + Ethanolamine in the cytosol. Ethanolamine Phosphate Phosphatase (EC 3.1.3.75), encoded by PHOSPHO1.
- L-Serine + Phosphatidylcholine <=> Choline + Phosphatidylserine in the cytosol. Phosphatidylserine Synthase Homo Sapiens, encoded by PTDSS1.
- ATP + Choline => Hydrogen Ion + ADP + Phosphorylcholine in the cytosol. Choline Kinase (EC 2.7.1.32), encoded by CHKB or CHKA or CHKB or CHKA.
- H2O + Phosphorylcholine => Phosphate + Choline in the cytosol. Choline Phosphate Phosphatase (EC 3.1.3.75), encoded by PHOSPHO1.
- H2O + Phosphatidylserine => Hydrogen Ion + Phosphatidate + L-Serine in the cytosol. Phospholipase D (EC 3.1.4.4), encoded by PLD2.
- H2O + Phosphatidylethanolamine => Hydrogen Ion + R Total 2 Position + 1-Heptadecanoylglycerophosphoethanolamine (C17:0 Pe) in the cytosol. Formation of 1-Heptadecanoylglycerophosphoethanolamine (C17:0 Pe) by Phospholipase A2, encoded by PLA2G6 or PLA2G2A or PLA2G6 or PLA2G3 or PLA2G4A or PLA2G12A or PLA2G5 or PLA2G2F or PLA2G4B or PLA2G4E.
- S-Adenosylmethionine + Phosphatidylethanolamine => 2 Hydrogen Ion + S-Adenosylhomocysteine + Pe-Nme-Ld-Pool in the cytosol. S-Adenosyl-L-Methionine:Phosphatidylethanolamine N-Methyltransferase (EC 2.1.1.17), encoded by PEMT.
- S-Adenosylmethionine + Pe-Nme-Ld-Pool => Hydrogen Ion + S-Adenosylhomocysteine + Dimethylethanolamine in the cytosol. S-Adenosyl-L-Methionine:Phosphatidyl-N-Methylethanolamine N-Methyltransferase (EC 2.1.1.17), encoded by PEMT.
- S-Adenosylmethionine + Dimethylethanolamine => S-Adenosylhomocysteine + Phosphatidylcholine in the cytosol. S-Adenosyl-L-Methionine:Phosphatidyl-N-Dimethylethanolamine N-Methyltransferase (EC 2.1.1.17), encoded by PEMT.
- H2O + Phosphatidylcholine => Hydrogen Ion + Phosphatidate + Choline in the cytosol. Choline Phosphatase, encoded by PLD2 or PLD1.
- Phosphatidylcholine + N-Acylsphingosine => Diglyceride + "Sm (D18:1/22:0), Sphingomyelin" in the cytosol. "Sphingomyelin Synthase, Formation of Sm (D18:1/22:0)", encoded by SGMS1 or SGMS2.
- ATP + Diglyceride => Hydrogen Ion + ADP + Phosphatidate in the cytosol. Diacylglycerol Phosphate Kinase (Homo Sapiens), encoded by DGKI or DGKB or DGKZ or DGKH or DGKG or DGKB or DGKZ or DGKD or DGKA or DGKH or DGKE or DGKZ or DGKB or DGKD or DGKQ.
- Phosphatidylcholine + N-Acylsphingosine => Diglyceride + "Sm (D18:0/25:0), Sphingomyelin" in the cytosol. "Sphingomyelin Synthase, Formation of Sm (D18:0/24:0)", encoded by SGMS1 or SGMS2.
- H2O + Phosphatidylethanolamine => Hydrogen Ion + R Total 2 Position + 1-Pentadecanoylglycerophosphoethanolamine (C15:0 Pe) in the cytosol. Formation of 1-Pentadecanoylglycerophosphoethanolamine (C15:0 Pe) by Phospholipase A2, encoded by PLA2G6 or PLA2G2A or PLA2G6 or PLA2G3 or PLA2G4A or PLA2G12A or PLA2G5 or PLA2G2F or PLA2G4B or PLA2G4E.
- ATP + Glycerol => Hydrogen Ion + ADP + Glycerol 3-phosphate in the mitochondrion. Glycerol Kinase (EC 2.7.1.30), encoded by GK or GK2 or GK or GK3.
- Cytidine-5'-Diphosphate-Diacylglycerol + Glycerol 3-phosphate => Hydrogen Ion + Cytidine monophosphate + Phosphatidyl Glycerol Phosphate in the mitochondrion. CDP-Diacylglycerol-Glycerol-3-Phosphate 3-Phosphatidyltransferase (EC 2.7.8.5), encoded by PGS1.
- Hydrogen Ion + Phosphatidate + Cytidine triphosphate => Pyrophosphate + Cytidine-5'-Diphosphate-Diacylglycerol in the mitochondrion. Phosphatidate Cytidylyltransferase, encoded by CDS1 or CDS2.
- Hydrogen Ion + Phosphatidylserine => CO2 + Phosphatidylethanolamine in the mitochondrion. Phosphatidylserine Decarboxylase, encoded by PISD.
- H2O + 1-Acyl-Sn-Glycero-3-Phosphocholine => Hydrogen Ion + R Total + Glycerophosphocholine in the cytosol. Lysophospholipase, encoded by PLA2G4A or CLC or LGALS13.
- H2O + Glycerophosphocholine => Hydrogen Ion + Choline + Glycerol 2-Phosphate in the cytosol. Glycerophosphocholine Phosphodiesterase, encoded by GPCPD1.
- H2O + Glycerophosphocholine => Hydrogen Ion + Choline + Glycerol 3-phosphate in the cytosol. Glycerophosphodiester Phosphodiesterase (Glycerophosphocholine) (EC 3.1.4.2, 3.1.4.46), no gene assigned.
- H2O + Glycerophosphocholine => Hydrogen Ion + Phosphorylcholine + Glycerol in the cytosol. Sn-Glycero-3-Phosphocholine Cholinephosphohydrolase (EC 3.1.4.38), encoded by ENPP6.
- ATP + Glycerol => Hydrogen Ion + ADP + Glycerol 3-phosphate in the cytosol. Glycerol Kinase (EC 2.7.1.30), encoded by GK or GK2 or GK or GK3.
- H2O + Phosphatidyl Glycerol Phosphate => Phosphate + Phosphatidylglycerol in the cytosol. Phosphatidylglycerol Phosphate Phosphatase (Homo Sapiens), encoded by PTPMT1.
- Cytidine-5'-Diphosphate-Diacylglycerol + Phosphatidylglycerol => Hydrogen Ion + Cytidine monophosphate + Cardiolipin in the cytosol. Cardiolipin Synthase (Homo Sapiens), encoded by CRLS1.
- ATP + 1-Phosphatidyl-1D-Myo-Inositol 4-Phosphate => Hydrogen Ion + ADP + "Phosphatidylinositol 4,5-Bisphosphate" in the cytosol. Phosphatidylinositol 4-Phosphate 5-Kinase, encoded by PIKFYVE or PIP4K2B or PIKFYVE or PIP4K2C or PIP5K1A or PIP5K1C or PIP5K1B or PIP4K2B or PIP4K2A or PIKFYVE.
- H2O + Acetylcholine => Hydrogen Ion + Acetic acid + Choline in the extracellular space. Acetylcholinesterase (EC 3.1.1.7, 3.1.1.8), encoded by ACHE or ACHE.
- ATP + Glycerol => Hydrogen Ion + ADP + Glycerol 3-phosphate in the mitochondrion. Glycerol Kinase (EC 2.7.1.30), encoded by GK or GK2 or GK or GK3.
- Cytidine-5'-Diphosphate-Diacylglycerol + Glycerol 3-phosphate => Hydrogen Ion + Cytidine monophosphate + Phosphatidyl Glycerol Phosphate in the mitochondrion. CDP-Diacylglycerol-Glycerol-3-Phosphate 3-Phosphatidyltransferase (EC 2.7.8.5), encoded by PGS1.
- Hydrogen Ion + Phosphatidate + Cytidine triphosphate => Pyrophosphate + Cytidine-5'-Diphosphate-Diacylglycerol in the mitochondrion. Phosphatidate Cytidylyltransferase, encoded by CDS1 or CDS2.
- Hydrogen Ion + Phosphatidylserine => CO2 + Phosphatidylethanolamine in the mitochondrion. Phosphatidylserine Decarboxylase, encoded by PISD.
- H2O + Phosphatidyl Glycerol Phosphate => Phosphate + Phosphatidylglycerol in the cytosol. Phosphatidylglycerol Phosphate Phosphatase (Homo Sapiens), encoded by PTPMT1.
- Cytidine-5'-Diphosphate-Diacylglycerol + Phosphatidylglycerol => Hydrogen Ion + Cytidine monophosphate + Cardiolipin in the cytosol. Cardiolipin Synthase (Homo Sapiens), encoded by CRLS1.
- Cytidine-5'-Diphosphate-Diacylglycerol + myo-Inositol <=> Hydrogen Ion + Cytidine monophosphate + 1-Phosphatidyl-1D-Myo-Inositol in the cytosol. Phosphatidylinositol Synthase (Homo Sapiens), encoded by CDIPT or CDIPT.
- Hydrogen Ion + Cytidine triphosphate + Phosphorylcholine => Pyrophosphate + Citicoline in the cytosol. Choline Phosphate Cytididyltransferase (EC 2.7.7.15), encoded by PCYT1A or PCYT1B.
- Citicoline + Diglyceride => Hydrogen Ion + Cytidine monophosphate + Phosphatidylcholine in the cytosol. Choline Phosphotransferase, encoded by CEPT1 or CHPT1.
- Hydrogen Ion + Cytidine triphosphate + O-Phosphoethanolamine => Pyrophosphate + CDP-Ethanolamine in the cytosol. Phosphoethanolamine Cytidyltransferase (EC 2.7.7.14), encoded by PCYT2.
- CDP-Ethanolamine + Diglyceride => Hydrogen Ion + Cytidine monophosphate + Phosphatidylethanolamine in the cytosol. Ethanolamine Phosphotransferase (EC 2.7.8.1), encoded by CEPT1.
- S-Adenosylmethionine + O-Phosphoethanolamine <=> Hydrogen Ion + S-Adenosylhomocysteine + N-Methylethanolaminium Phosphate in the cytosol. S-Adenosyl-L-Methionine:Ethanolamine-Phosphate N-Methyltransferase (EC 2.1.1.103), no gene assigned.